Model Exported from COBRA Toolbox (emilpaulitz/PCM): MetaCyc:thiazole component of thiamine diphosphate biosynthesis III
Organism: an organism or community that the file does not name
4 reactions and 1 gene.

- Glycine + H+, proton + [Protein]-L-cysteine + NAD+ + 1.22095 prot_Q38814 => 3 H2O, water + Nicotinamide + ADP-5-ethyl-4-methylthiazole-2-carboxylate + [Protein]-dehydroalanine in the chloroplast. NAD+:glycine ADP-D-ribosyltransferase (dehydroalanine-producing) (EC 2.4.2.60), encoded by At5g54770.
- H2O, water + ADP-5-ethyl-4-methylthiazole-2-carboxylate + 1.21148 prot_Q38814 => Adenosine 5-monophosphate + 2 H+, proton + 2-(2-Carboxy-4-methylthiazol-5-yl)ethyl phosphate in the chloroplast. R10711, encoded by At5g54770.
- Adenosine 5-monophosphate + 2 H+, proton + 2-(2-Carboxy-4-methylthiazol-5-yl)ethyl phosphate + 0.730471 prot_Q38814 => H2O, water + ADP-5-ethyl-4-methylthiazole-2-carboxylate in the chloroplast. (reversible), encoded by At5g54770.
- H+, proton + [Protein]-dehydroalanine + Hydrosulfide + 0.44804 prot_standard => [Protein]-L-cysteine in the chloroplast. unknown reaction; added to make thiamine phostphate biosynthesis possible, no gene assigned.